Generic genome-scale metabolic model of Homo sapiens (WalhoutLab/eFPA): Prostaglandin biosynthesis
Organism: Homo sapiens
71 reactions and 50 genes.

1. Prostaglandin-Endoperoxide Synthase, EC 1.14.99.1
   arachidonate + 2 O2 -> prostaglandin G2  (endoplasmic reticulum)
   Genes: PTGS2 or PTGS1
   Evidence: PMID 4521806, 4776443

2. Prostaglandin-Endoperoxide Synthase, EC 1.14.99.1
   2 H+ + prostaglandin G2 -> H2O + prostaglandin H2  (endoplasmic reticulum)
   Genes: PTGS2 or PTGS1
   Evidence: PMID 4514999

3. HMR_1308, EC 5.3.99.4
   prostaglandin H2 -> prostaglandin I2  (endoplasmic reticulum)
   Genes: PTGIS
   Evidence: PMID 15115769

4. HMR_1310
   6-oxo-prostaglandin F1alpha <-> H2O + prostaglandin I2  (endoplasmic reticulum)
   Evidence: PMID 10534257

5. HMR_1313, EC 5.3.99.5
   prostaglandin H2 -> thromboxane A2  (endoplasmic reticulum)
   Genes: TBXAS1
   Evidence: PMID 7925341, 11465543

6. HMR 1315
   H2O + thromboxane A2 <-> thromboxane B2  (endoplasmic reticulum)

7. HMR 1317
   11-dehydro-thromboxane B2 + H+ + NADH <-> NAD+ + thromboxane B2  (cytosol)

8. HMR_1319
   6-oxo-prostaglandin E1 + H+ + NADH <-> 6-oxo-prostaglandin F1alpha + NAD+  (cytosol)

9. HMR 1318
   6-oxo-prostaglandin F1alpha <-> H2O + prostaglandin I2  (cytosol)

10. HMR_1320
   6-oxo-prostaglandin F1alpha + 2 H+ + 2 NADH <-> H2O + 2 NAD+ + prostaglandin F1alpha  (cytosol)

11. HMR 1321, EC 4.2.1.-
   H2O + prostaglandin A2 <-> prostaglandin E2  (cytosol)
   Genes: RPP14 or SCARF2
   Evidence: PMID 10200320, 234423

12. HMR_1324
   H2O + prostaglandin B2 <-> prostaglandin E2  (cytosol)
   Evidence: PMID 11447235

13. HMR_1341, EC 3.1.-.-
   H2O + prostaglandin-PGE2-glyceryl ester <-> glycerol + H+ + prostaglandin E2  (cytosol)
   Evidence: PMID 11447235

14. HMR_1342, EC 3.1.-.-
   H2O + prostaglandin-PGE2-1-glyceryl ester <-> glycerol + H+ + prostaglandin E2  (cytosol)
   Evidence: PMID 11447235

15. HMR_1343, EC 3.1.-.-
   H2O + prostaglandin-PGE2-3-glyceryl ester <-> glycerol + H+ + prostaglandin E2  (cytosol)
   Evidence: PMID 11447235

16. HMR_1347, EC 3.5.1.99
   2-arachidonoylglycerol + H2O <-> arachidonate + glycerol + H+  (cytosol)
   Genes: FAAH
   Evidence: PMID 12023533, 11585048

17. HMR_1346, EC 3.5.1.99
   arachidonate + ethanolamine -> anandamide + H2O  (cytosol)
   Genes: FAAH
   Evidence: PMID 11585048, 12023533, 12060782

18. HMR_1355
   arachidonate + O2 -> 8-peroxy-(5Z,9E,11Z,14Z)-eicosatetraenoate + H+  (cytosol)
   Evidence: PMID 2123555

19. HMR_1356
   8-peroxy-(5Z,9E,11Z,14Z)-eicosatetraenoate + ascorbate + O2 -> 5,9-cyclo-6,8-cycloperoxy-12-hydroperoxy-(10E,14Z)-eicosadienoate + monodehydroascorbate  (cytosol)
   Evidence: PMID 2123555

20. HMR_1357
   5,9-cyclo-6,8-cycloperoxy-12-hydroperoxy-(10E,14Z)-eicosadienoate + 2 ascorbate -> 5,9-cyclo-6,8,12-trihydroxy-(10E,14Z)-eicosadienoic acid + 2 dehydroascorbic acid + H2O  (cytosol)
   Evidence: PMID 2123555

21. HMR_1358
   arachidonate + O2- -> 9-peroxy-(5Z,7E,11Z,14Z)-eicosatetraenoate + H+  (cytosol)
   Evidence: PMID 2123555

22. HMR_1359
   9-peroxy-(5Z,7E,11Z,14Z)-eicosatetraenoate + ascorbate + O2 -> 9,11-cycloperoxy-5-hydroperoxy-(6E,14Z)-eicosadienoate + monodehydroascorbate  (cytosol)
   Evidence: PMID 2123555

23. HMR_1360
   9,11-cycloperoxy-5-hydroperoxy-(6E,14Z)-eicosadienoate + 2 ascorbate -> 5,9,11-trihydroxyprosta-(6E,14Z)-dien-1-oate + 2 dehydroascorbic acid + H2O  (cytosol)
   Evidence: PMID 2123555

24. HMR_1361
   arachidonate + O2- -> 11-peroxy-(5Z,8Z,12E,14Z)-eicosatetraenoate + H+  (cytosol)
   Evidence: PMID 2123555

25. HMR_1362
   11-peroxy-(5Z,8Z,12E,14Z)-eicosatetraenoate + ascorbate + O2 -> 9,11-cycloperoxy-15-hydroperoxy-(5Z,13E)-eicosadienoate + monodehydroascorbate  (cytosol)
   Evidence: PMID 2123555

26. HMR_1363
   9,11,15-trihydroxyprosta-(5Z,13E)-dien-1-oate + H2O <-> 9,11-cycloperoxy-15-hydroperoxy-(5Z,13E)-eicosadienoate + 4 H+  (cytosol)
   Evidence: PMID 2123555

27. HMR_1364
   arachidonate + O2- -> 12-peroxy-(5Z,8Z,10E,14Z)-eicosatetraenoate + H+  (cytosol)
   Evidence: PMID 2123555

28. HMR_1365
   12-peroxy-(5Z,8Z,10E,14Z)-eicosatetraenoate + ascorbate + O2 -> 11,15-cyclo-12,14-cycloperoxy-8-hydroperoxy-(5Z,9E)-eicosadienoate + monodehydroascorbate  (cytosol)
   Evidence: PMID 2123555

29. HMR_1366
   11,15-cyclo-12,14-cycloperoxy-8-hydroperoxy-(5Z,9E)-eicosadienoate + 4 H+ <-> 11,15-cyclo-8,12,14-trihydroxy-(5Z,9E)-eicosadienoic acid + H2O  (cytosol)
   Evidence: PMID 2123555

30. HMR_1322, EC 5.3.-.-
   prostaglandin A2 <-> prostaglandin C2  (cytosol)
   Evidence: PMID 234423

31. HMR_1323, EC 5.3.3.9
   prostaglandin B2 <-> prostaglandin C2  (cytosol)
   Evidence: PMID 234423

32. HMR_1328
   15-keto-prostaglandin F2alpha + H+ + NADH <-> NAD+ + prostaglandin F2alpha  (cytosol)

33. HMR 1325, EC 1.1.1.188
   NAD+ + prostaglandin F2alpha -> H+ + NADH + prostaglandin H2  (cytosol)
   Genes: AKR1C3

34. HMR_1312, EC 5.3.99.3
   prostaglandin H2 -> prostaglandin E2  (cytosol)
   Genes: PTGES3 or PTGES2 or PTGES
   Evidence: PMID 10922363

35. HMR_1330, EC 5.3.99.2
   prostaglandin H2 -> prostaglandin D2  (cytosol)
   Genes: PTGDS or HPGDS

36. (5Z, 13E)- (15S)-9Alpha, 11Alpha, 15-Trihydroxyprosta-5, 13-Dienoate:NADP+ 11-Oxidoreductase, EC 1.1.1.188
   H+ + NADPH + prostaglandin D2 <-> NADP+ + prostaglandin F2alpha  (cytosol)
   Genes: AKR1C3

37. HMR_1326, EC 1.1.1.188
   NADP+ + prostaglandin F2alpha -> H+ + NADPH + prostaglandin H2  (cytosol)
   Genes: AKR1C3
   Evidence: PMID 12543809, 7948008

38. HMR_1339, EC 5.3.99.5
   12(S)-HHT + H+ + malonic-dialdehyde <-> prostaglandin H2  (cytosol)
   Genes: TBXAS1
   Evidence: PMID 6812567, 6440597, 11097184

39. HMR_1327, EC 1.1.1.184, 1.1.1.189
   NADP+ + prostaglandin F2alpha -> H+ + NADPH + prostaglandin E2  (cytosol)
   Genes: DHRS4 or CBR1 or CBR3 or AKR1C3

40. HMR 1332
   H2O + prostaglandin J2 <-> prostaglandin D2  (cytosol)
   Evidence: PMID 9755286, 10200320, 11786541, 8521498

41. HMR_1334
   15-deoxy-PGD2 + H2O <-> prostaglandin D2  (cytosol)
   Evidence: PMID 8521498, 11786541

42. HMR_1336
   15-dehydro-prostaglandin D2 + H+ + NADPH <-> NADP+ + prostaglandin D2  (cytosol)

43. HMR_1338
   15-deoxy-delta-12,14-PGD2 + H2O <-> prostaglandin D2  (cytosol)

44. HMR_1383
   9-deoxy-delta12-PGD2 + H2O <-> 2 H+ + prostaglandin D2  (cytosol)
   Evidence: PMID 9755286

45. HMR_1333
   H2O + prostaglandin J2 <-> prostaglandin D2  (endoplasmic reticulum)
   Evidence: PMID 9755286, 10200320, 11786541, 8521498

46. HMR_1335
   delta-12-prostaglandin J2 + H2O <-> prostaglandin D2  (endoplasmic reticulum)
   Evidence: PMID 9755286

47. HMR_1337
   13,14-dihydro-15-keto-PGD2 <-> 15-dehydro-prostaglandin D2 + 2 H+  (cytosol)

48. HMR_1344, EC 1.1.1.141
   15-oxo-prostaglandin E2-glyceryl ester + H+ + NADPH <-> NADP+ + prostaglandin-PGE2-glyceryl ester  (cytosol)
   Genes: HPGD

49. HMR_1345
   H2O + prostaglandin-PGB2-glyceryl ester <-> prostaglandin-PGE2-glyceryl ester  (cytosol)
   Evidence: PMID 11447235

50. HMR_1352, EC 3.1.3.4
   1-lyso-2-arachidonoyl-phosphatidate + H2O <-> 2-arachidonoylglycerol + Pi  (cytosol)
   Genes: PLPP1 or LPIN2 or PLPPR2 or PLPPR4 or PLPPR3 or LPIN3 or LPIN1 or PLPP2 or PLPP5 or PLPP3 or PLPP4
   Evidence: PMID 11641243

51. HMR_1350, EC 1.14.99.1
   2-arachidonoylglycerol + O2 -> 12-hydroperoxyeicosatetraenoate-glyceryl-ester  (cytosol)
   Genes: PTGS2 or PTGS1
   Evidence: PMID 12244105

52. HMR_1370, EC 2.5.1.18
   GSH + prostaglandin A2 <-> S-(PGA2)-glutathione  (cytosol)
   Genes: MGST1 or GSTO2 or GSTP1 or MGST2 or GSTT2 or GSTZ1 or GSTT2B or GSTM1 or GSTM5 or GSTM3 or MGST3 or PTGES or GSTO1 or HPGDS or GSTM4 or GSTA4 or GSTA3 or GSTA5 or GSTK1 or GSTM2 or GSTA1 or GSTA2
   Evidence: PMID 9755286

53. HMR_1374
   15-deoxy-delta-12,14-PGJ2 + H2O <-> delta-12-prostaglandin J2  (cytosol)

54. HMR 1373
   delta-12-prostaglandin J2 <-> prostaglandin J2  (cytosol)

55. HMR_1367, EC 1.1.1.188, 2.5.1.18
   GSH + prostaglandin J2 <-> S-(PGJ2)-glutathione  (cytosol)
   Genes: MGST1 or GSTO2 or GSTP1 or MGST2 or GSTT2 or GSTZ1 or GSTT2B or GSTM1 or GSTM5 or GSTM3 or MGST3 or PTGES or GSTO1 or HPGDS or GSTM4 or GSTA4 or GSTA3 or GSTA5 or AKR1C3 or GSTK1 or GSTM2 or GSTA1 or GSTA2
   Evidence: PMID 9755286

56. HMR_1375
   15-deoxy-prostaglandin J2 + H2O <-> prostaglandin J2  (cytosol)
   Evidence: PMID 10200320, 8521498, 11786541

57. HMR_1376
   15-deoxy-prostaglandin J2 + H2O <-> delta-12-prostaglandin J2  (cytosol)
   Evidence: PMID 11786541, 8521498

58. HMR_1379, EC 2.5.1.18
   delta-12-prostaglandin J2 + GSH <-> S-(9-deoxy-delta9,12-PGD2)-glutathione  (cytosol)
   Genes: MGST1 or GSTO2 or GSTP1 or MGST2 or GSTT2 or GSTZ1 or GSTT2B or GSTM1 or GSTM5 or GSTM3 or MGST3 or PTGES or GSTO1 or HPGDS or GSTM4 or GSTA4 or GSTA3 or GSTA5 or GSTK1 or GSTM2 or GSTA1 or GSTA2
   Evidence: PMID 9755286

59. HMR_1382, EC 1.1.1.188
   H+ + NADPH + S-(9-deoxy-delta9,12-PGD2)-glutathione <-> NADP+ + S-(11-OH-9-deoxy-delta9,12-PGD2)-glutathione  (cytosol)
   Genes: AKR1C3
   Evidence: PMID 9755286

60. HMR_1384, EC 2.5.1.18
   9-deoxy-delta12-PGD2 + GSH <-> S-(9-deoxy-delta12-PGD2)-glutathione  (cytosol)
   Genes: MGST1 or GSTO2 or GSTP1 or MGST2 or GSTT2 or GSTZ1 or GSTT2B or GSTM1 or GSTM5 or GSTM3 or MGST3 or PTGES or GSTO1 or HPGDS or GSTM4 or GSTA4 or GSTA3 or GSTA5 or GSTK1 or GSTM2 or GSTA1 or GSTA2
   Evidence: PMID 9755286

61. HMR_1387, EC 1.1.1.188
   H+ + NADPH + S-(9-deoxy-delta12-PGD2)-glutathione <-> NADP+ + S-(11-hydroxy-9-deoxy-delta12-PGD2)-glutathione  (cytosol)
   Genes: AKR1C3
   Evidence: PMID 9755286

62. Arachidonate 15-Lipoxygenase, EC 1.13.11.33
   dihomo-gamma-linolenate + O2 -> 15-HpETrE  (cytosol)
   Genes: ALOX15 or ALOX15B

63. HMR_1389
   15(S)-HETrE + H2O <-> 15-HpETrE + 2 H+  (cytosol)
   Evidence: PMID 10617998, 1329675

64. Prostaglandin-Endoperoxide Synthase, EC 1.14.99.1
   dihomo-gamma-linolenate + 2 O2 -> prostaglandin G1  (cytosol)
   Genes: PTGS2 or PTGS1
   Evidence: PMID 9115911, 9732298

65. HMR_1391, EC 1.14.99.1
   dihomo-gamma-linolenate + 2 O2 -> prostaglandin G1  (endoplasmic reticulum)
   Genes: PTGS2 or PTGS1
   Evidence: PMID 9115911, 9732298

66. HMR_1393, EC 1.14.99.1
   2 H+ + prostaglandin G1 <-> H2O + prostaglandin H1  (endoplasmic reticulum)
   Genes: PTGS2 or PTGS1

67. HMR_1395, EC 4.2.1.-
   H2O + prostaglandin A1 <-> prostaglandin E1  (cytosol)
   Genes: RPP14 or SCARF2
   Evidence: PMID 234423

68. HMR_1394, EC 5.3.99.3
   prostaglandin E1 <-> prostaglandin H1  (cytosol)
   Genes: PTGES3 or PTGES2 or PTGES
   Evidence: PMID 9732298, 9115911

69. HMR_1398, EC 2.5.1.18
   GSH + prostaglandin A1 <-> S-(PGA1)-glutathione  (cytosol)
   Genes: MGST1 or GSTO2 or GSTP1 or MGST2 or GSTT2 or GSTZ1 or GSTT2B or GSTM1 or GSTM5 or GSTM3 or MGST3 or PTGES or GSTO1 or HPGDS or GSTM4 or GSTA4 or GSTA3 or GSTA5 or GSTK1 or GSTM2 or GSTA1 or GSTA2
   Evidence: PMID 9755286

70. HMR_1401, EC 5.3.3.9
   prostaglandin A1 <-> prostaglandin C1  (cytosol)
   Evidence: PMID 234423

71. HMR_1402, EC 5.3.3.9
   prostaglandin B1 <-> prostaglandin C1  (cytosol)
   Evidence: PMID 234423

Genes: PTGS2, PTGS1, PTGIS, PTGES3, PTGES2, PTGES, TBXAS1, RPP14, SCARF2, AKR1C3, DHRS4, CBR1, CBR3, PTGDS, HPGDS, HPGD, FAAH, PLPP1, LPIN2, PLPPR2, PLPPR4, PLPPR3, LPIN3, LPIN1, PLPP2, PLPP5, PLPP3, PLPP4, MGST1, GSTO2, GSTP1, MGST2, GSTT2, GSTZ1, GSTT2B, GSTM1, GSTM5, GSTM3, MGST3, GSTO1, GSTM4, GSTA4, GSTA3, GSTA5, GSTK1, GSTM2, GSTA1, GSTA2, ALOX15, ALOX15B